Reactions with no subsystem in an organism or community that the file does not name (part 167 of 226)
Subsystem of Universal-model-MNXref-all (YunliEricHsieh/IMIC), a genome-scale metabolic model of an organism or community that the file does not name. It holds 64337 reactions.

45859. MNXR183261_c
   GDP + (Man)2(Ser/Thr)1 <-> GDP-alpha-D-mannose + (Man)1(Ser/Thr)1  (cytosol)

45860. MNXR183262_c
   GDP + (Man)3(Ser/Thr)1 <-> GDP-alpha-D-mannose + (Man)2(Ser/Thr)1  (cytosol)

45861. MNXR183263_c
   GDP + (Man)4(Ser/Thr)1 <-> GDP-alpha-D-mannose + (Man)3(Ser/Thr)1  (cytosol)

45862. MNXR183264_c
   GDP + (Man)5(Ser/Thr)1 <-> GDP-alpha-D-mannose + (Man)4(Ser/Thr)1  (cytosol)

45863. MNXR183615_c
   GDP + a 1,2-diacyl-sn-glycero-3-phospho-[alpha-D-mannopyranosyl-(1<->6)-D-myo-inositol] <-> GDP-alpha-D-mannose + L-1-phosphatidyl-inositols  (cytosol)

45864. MNXR184274_c
   GDP <-> GDP-alpha-D-mannose + heteroglycan  (cytosol)

45865. MNXR184326_c
   4 GDP + [alpha-D-Man-(1->3)-alpha-D-Man-(1->3)-alpha-D-Man-(1->2)-alpha-D-Man-(1->2)]n-alpha-D-Man-(1->3)-alpha-D-Man-(1->3)-alpha-D-Man-(1->3)-alpha-D-GlcNAc-PP-Und <-> 4 GDP-alpha-D-mannose + alpha-D-Man-(1->3)-alpha-D-Man-(1->3)-alpha-D-Man-(1->2)-alpha-D-Man-(1->3)-alpha-D-Man-(1->3)-alpha-D-Man-(1->3)-alpha-Man-(1->3)-alpha-D-GlcNAc-PP-Und  (cytosol)

45866. MNXR184472_c
   GDP <-> GDP-alpha-D-mannose + Man-12-Man-Proteins  (cytosol)

45867. MNXR184888_c
   GDP + AcPIM3 <-> GDP-alpha-D-mannose + 2-O-(alpha-D-mannosyl)-6-O-(6-O-acyl-alpha-D-mannosyl)-1-phosphatidyl-1D-myo-inositol  (cytosol)

45868. MNXR185107_c
   GDP + Man-12-Man-Proteins <-> GDP-alpha-D-mannose + O-D-MANNOSYL-PROTEIN  (cytosol)

45869. MNXR185456_c
   GDP <-> GDP-alpha-D-mannose + IPC  (cytosol)

45870. MNXR185758_c
   GDP <-> GDP-alpha-D-mannose + Man-12-Man-12-Man-Proteins  (cytosol)

45871. MNXR185887_c
   GDP <-> GDP-alpha-D-mannose + Man-13-Man-12-Man-12-Man-Proteins  (cytosol)

45872. MNXR186588_c
   GDP + CPD-18607 <-> GDP-alpha-D-mannose + Mycoketide-Phosphates  (cytosol)

45873. MNXR187438_c
   GDP <-> GDP-alpha-D-mannose + (R)-glycerate  (cytosol)

45874. MNXR189638_c
   GDP-4-dehydro-alpha-D-rhamnose + H2O <-> GDP-alpha-D-mannose  (cytosol)

45875. MNXR193461_c
   H(+) + GDP + alpha-D-mannosyl-(1->3)-alpha-D-galactosyl-diphospho-di-trans,octa-cis-undecaprenol <-> GDP-alpha-D-mannose + alpha-D-Gal-PP-Und  (cytosol)

45876. MNXR193462_c
   H(+) + GDP + alpha-D-Man-(1->2)-alpha-D-Man-(1->3)-alpha-D-Gal-di-trans,octa-cis-undecaprenyl diphosphate <-> GDP-alpha-D-mannose + alpha-D-mannosyl-(1->3)-alpha-D-galactosyl-diphospho-di-trans,octa-cis-undecaprenol  (cytosol)

45877. MNXR193466_c
   3 H(+) + GDP + beta-D-Man-(1->4)-alpha-L-Rha-(1->3)-alpha-D-Gal-diphospho-di-trans,octa-cis-undecaprenol <-> GDP-alpha-D-mannose + alpha-L-Rhamnosyl-(1->3)-alpha-D-galactosyl-diphosphoundecaprenol  (cytosol)

45878. MNXR193476_c
   H(+) + GDP + beta-D-Man-(1->2)-alpha-D-Man-(1->2)-alpha-D-Man-(1->2)-beta-D-Man-(1->3)-GlcNAc-PP-undecaprenol <-> GDP-alpha-D-mannose + alpha-D-Man-(1->2)-alpha-D-Man-(1->2)-beta-D-Man-(1->3)-GlcNAc-PP-undecaprenol  (cytosol)

45879. MNXR193477_c
   H(+) + GDP + alpha-D-Man-(1->2)-alpha-D-Man-(1->2)-beta-D-Man-(1->3)-GlcNAc-PP-undecaprenol <-> GDP-alpha-D-mannose + alpha-D-Man-(1->2)-beta-D-Man-(1->3)-GlcNAc-PP-undecaprenol  (cytosol)

45880. MNXR193478_c
   H(+) + GDP + alpha-D-Man-(1->2)-beta-D-Man-(1->3)-GlcNAc-PP-undecaprenol <-> GDP-alpha-D-mannose + beta-D-Man-(1->3)-GlcNAc-PP-Und  (cytosol)

45881. MNXR193479_c
   N-acetyl-alpha-D-glucosaminyl-di-trans,octa-cis-undecaprenyl diphosphate + GDP-alpha-D-mannose <-> H(+) + GDP + beta-D-Man-(1->3)-GlcNAc-PP-Und  (cytosol)

45882. MNXR193482_c
   H(+) + GDP + beta-D-Man-(1->4)-alpha-D-Gal-(1->4)-alpha-L-rha-(1->3)-GlcNAc-PP-Und <-> GDP-alpha-D-mannose + alpha-D-Gal-(1->4)-alpha-L-rha-(1->3)-GlcNAc-PP-undecaprenol  (cytosol)

45883. MNXR193539_c
   H(+) + GDP + alpha-D-Man-(1->3)-beta-D-GlcNAc-(1->4)-alpha-D-GlcNAc-PP-undecaprenol <-> GDP-alpha-D-mannose + beta-D-GlcNAc-(1->4)-alpha-D-GlcNAc-PP-undecaprenol  (cytosol)

45884. MNXR193540_c
   H(+) + GDP + beta-D-Man-(1->4)-alpha-D-Man-(1->3)-beta-D-GlcNAc-(1->4)-alpha-D-GlcNAc-PP-Und <-> GDP-alpha-D-mannose + alpha-D-Man-(1->3)-beta-D-GlcNAc-(1->4)-alpha-D-GlcNAc-PP-undecaprenol  (cytosol)

45885. MNXR193542_c
   H(+) + GDP + alpha-D-Man-(1->3)-alpha-L-Fuc-(1->3)-alpha-D-GalNAc-PP-Und <-> GDP-alpha-D-mannose + alpha-L-Fuc-(1->3)-alpha-D-GalNAc-PP-Und  (cytosol)

45886. MNXR193545_c
   H(+) + GDP + beta-D-Man-(1->3)-alpha-D-GalNAc-diphospho-ditrans,octacis-undecaprenol <-> GDP-alpha-D-mannose + N-acetyl-alpha-D-galactosaminyl-di-trans,octa-cis-undecaprenyl diphosphate  (cytosol)

45887. MNXR193546_c
   H(+) + GDP + alpha-D-Man-(1->2)-beta-D-Man-(1->3)-alpha-D-GalNAc-PP-Und <-> GDP-alpha-D-mannose + beta-D-Man-(1->3)-alpha-D-GalNAc-diphospho-ditrans,octacis-undecaprenol  (cytosol)

45888. MNXR193547_c
   H(+) + GDP + alpha-D-Man-(1->2)-alpha-D-Man-(1->2)-beta-D-Man-(1->3)-alpha-D-GalNAc-diphospho-ditrans,octacis-undecaprenol <-> GDP-alpha-D-mannose + alpha-D-Man-(1->2)-beta-D-Man-(1->3)-alpha-D-GalNAc-PP-Und  (cytosol)

45889. MNXR193563_c
   H(+) + GDP + beta-D-Man-(1->4)-beta-D-Glc-(1->3)-alpha-D-GalNAc-PP-Und <-> GDP-alpha-D-mannose + beta-D-Glc-(1->3)-alpha-D-GalNAc-PP-Und  (cytosol)

45890. MNXR193656_c
   H(+) + GDP + alpha-D-Man-(1->4)-beta-D-Gal-(1->3)-alpha-D-GlcNAc-PP-Und <-> GDP-alpha-D-mannose + beta-D-Gal-(1->3)-alpha-D-GlcNAc-di-trans,octa-cis-undecaprenyl diphosphate  (cytosol)

45891. MNXR193660_c
   3 H(+) + 3 GDP + beta-D-Man-(1->2)-alpha-D-Man-(1->2)-alpha-D-Man-(1->3)-alpha-D-Man-(1->3)-alpha-D-Man-(1->3)-alpha-D-Man-(1->3)-alphaGlcNAc-PP-Und <-> 3 GDP-alpha-D-mannose + alpha-D-mannosyl-(1->3)-alpha-D-mannosyl-(1->3)-alpha-D-mannosyl-(1->3)-N-acetyl-alpha-D-glucosaminyl-di-trans,octa-cis-undecaprenyl diphosphate  (cytosol)

45892. MNXR193661_c
   GDP + alpha-D-Man-(1->3)-[alpha-D-Man-(1->3)-beta-D-Man-(1->2)-alpha-D-Man-(1->2)]n-alpha-D-Man-(1->3)-alpha-D-Man-(1->3)-alpha-D-Man-(1->3)-alphaGlcNAc-PP-Und <-> GDP-alpha-D-mannose + [beta-D-Man-(1->2)-alpha-D-Man-(1->2)-alpha-D-Man-(1->3)]n-alpha-D-Man-(1->3)-alpha-D-Man-(1->3)-alpha-D-Man-(1->3)-alphaGlcNAc-PP-Und  (cytosol)

45893. MNXR193709_c
   H(+) + GDP + alpha-D-Man-(1->2)-alpha-D-Man-(1->3)-alpha-D-GalNAc-PP-Und <-> GDP-alpha-D-mannose + alpha-D-mannosyl-(1->3)-N-acetyl-alpha-D-galctosaminyl-1-diphospho-di-trans,octa-cis-undecaprenol  (cytosol)

45894. MNXR193777_c
   4 H(+) + 4 GDP + P. gingivalis capped core I-lipid A (penta-acylated) <-> 4 GDP-alpha-D-mannose + P. gingivalis uncapped core I-lipid A (penta-acylated)  (cytosol)

45895. MNXR193778_c
   H(+) + GDP + P. gingivalis alpha-D-mannosyl-[allosaminyl]-phosphoglycerol-lipid A (penta-acylated) <-> GDP-alpha-D-mannose + P. gingivalis allosaminyl-phosphoglycerol-lipid A (penta-acylated)  (cytosol)

45896. MNXR193789_c
   5 H(+) + 5 GDP + alpha-D-Man-(1->3)-alpha-D-Man-(1->2)-alpha-D-Man-(1->2)-alpha-D-Man-(1->2)-alpha-D-Man-(1->3)-||alpha-D-Man-(1->3)-alpha-D-Man-(1->3)-alpha-D-Man-(1->3)-alphaGlcNAc-PP-Und <-> 5 GDP-alpha-D-mannose + alpha-D-mannosyl-(1->3)-alpha-D-mannosyl-(1->3)-alpha-D-mannosyl-(1->3)-N-acetyl-alpha-D-glucosaminyl-di-trans,octa-cis-undecaprenyl diphosphate  (cytosol)

45897. MNXR193790_c
   GDP + alpha-D-Man-(1->2)-[alpha-D-Man-(1->3)-alpha-D-Man-(1->2)-alpha-D-Man-(1->2)-alpha-D-Man-(1->2)-alpha-D-Man-(1->3)]n-alpha-D-Man-(1->3)-alpha-D-Man-(1->3)-alpha-D-Man-(1->3)-alphaGlcNAc-PP-Und <-> GDP-alpha-D-mannose + [alpha-D-Man-(1->3)-alpha-D-Man-(1->2)-alpha-D-Man-(1->2)-alpha-D-Man-(1->2)-alpha-D-Man-(1->3)]n-alpha-D-Man-(1->3)-alpha-D-Man-(1->3)-alpha-D-Man-(1->3)-alphaGlcNAc-PP-Und  (cytosol)

45898. MNXR193955_c
   H(+) + GDP + alpha-D-mannosyl-(1->3)-N-acetyl-beta-D-quinovosaminyl-diphospho-ditrans,octacis-undecaprenol <-> GDP-alpha-D-mannose + N-acetyl-alpha-D-quinovosaminyl-diphospho-ditrans,octacis-undecaprenol  (cytosol)

45899. MNXR193956_c
   H(+) + GDP + alpha-D-Man-(1->3)-alpha-D-Man-(1->3)-beta-D-QuiNAc-PP-Und <-> GDP-alpha-D-mannose + alpha-D-mannosyl-(1->3)-N-acetyl-beta-D-quinovosaminyl-diphospho-ditrans,octacis-undecaprenol  (cytosol)

45900. MNXR193974_c
   H(+) + GDP + beta-Glc-(1->4)-Kdo-(2->4)-[alpha-Man-(1->5)]-Kdo-(2->6)-[lipid A] (Brucella) <-> GDP-alpha-D-mannose + beta-Glc-(1->4)-Kdo-(2->4)-Kdo-(2->6)-[lipid A] (Brucella)  (cytosol)

45901. MNXR194298_c
   GDP + an alpha-D-mannosyl-(1<->6)-1D-myo-inositol-1-phospho-N-[(R)-2-hydroxy-very-long-chain fatty acyl]-(R)-4-hydroxysphingoid base <-> GDP-alpha-D-mannose + a 1D-myo-inositol-1-phospho-N-[(R)-2-hydroxy-very-long-chain fatty acyl]-(R)-4-hydroxysphingoid base  (cytosol)

45902. MNXR194541_c
   GDP-alpha-D-mannose + alpha-D-glucose 1-phosphate <-> alpha-D-mannose 1-phosphate + GDP-alpha-D-glucose  (cytosol)

45903. MNXR172130_c
   D-mannose + alpha-D-mannose 1-phosphate <-> mannobiose + phosphate  (cytosol)

45904. MNXR174307_c
   a beta-(1,4)-mannan oligosaccharide + H2O <-> mannobiose  (cytosol)

45905. MNXR187213_c
   a beta-(1,4)-mannan oligosaccharide + H2O <-> 2 mannobiose  (cytosol)

45906. MNXR172733_c
   alpha-D-Mannose 6-phosphate <-> alpha-D-mannose 1-phosphate  (cytosol)

45907. MNXR183737_c
   alpha-D-mannose 1-phosphate <-> phosphate  (cytosol)

45908. MNXR175831_c
   H(+) + GDP + Glucose-1-P <-> GDP-alpha-D-glucose + phosphate  (cytosol)

45909. MNXR182254_c
   H(+) + GDP + sucrose <-> beta-D-fructose + GDP-alpha-D-glucose  (cytosol)

45910. MNXR177616_c
   beta-D-fructose <-> H2O  (cytosol)

45911. MNXR179676_c
   beta-D-fructose <-> beta-D-Fructose_biomass  (cytosol)

45912. MNXR179944_c
   beta-D-fructose <-> C02336_biomass  (cytosol)

45913. MNXR180702_c
   beta-D-fructose + phosphate <-> beta-D-fructose 2-phosphate + H2O  (cytosol)

45914. MNXR99062_c
   beta-D-fructose 2-phosphate + H2O <-> Beta-D-fructose + phosphate  (cytosol)

45915. MNXR152728_c
   ATP + Beta-D-fructose <-> ADP + Beta-D-Fructose 6-phosphate  (cytosol)

45916. MNXR191978_c
   beta-D-glucose 6-phosphate <-> Beta-D-Fructose 6-phosphate  (cytosol)

45917. MNXR191979_c
   alpha-D-mannose 6-phosphate <-> Beta-D-Fructose 6-phosphate  (cytosol)

45918. MNXR154178_c
   beta-D-fructose 6-phosphate + ADP <-> ATP + Beta-D-fructose  (cytosol)

45919. MNXR95500_c
   beta-D-fructose 1-phosphate + ADP <-> ATP + Beta-D-fructose  (cytosol)

45920. MNXR95526_c
   alpha-D-glucose <-> Beta-D-fructose  (cytosol)

45921. MNXR180703_c
   beta-D-fructose <-> D-mannose  (cytosol)

45922. MNXR147096_c
   keto-D-fructose <-> D-mannose  (cytosol)

45923. MNXR147241_c
   D-mannose + dolichyl phosphate <-> dolichyl beta-D-mannosyl phosphate + H2O  (cytosol)

45924. MNXR149102_c
   alpha-D-Man-(1->2)-alpha-D-Man-(1->2)-alpha-D-Man-(1->3)-[alpha-D-Man-(1->2)-alpha-D-Man-(1->3)-[alpha-D-Man-(1->2)-alpha-D-Man-(1->6)]-alpha-D-Man-(1->6)]-beta-D-Man-(1->4)-beta-D-GlcNAc-(1->4)-alpha-D-GlcNAc-diphosphodolichol + dolichyl beta-D-mannosyl phosphate <-> dolichyl phosphate + (alpha-D-mannosyl)9-beta-D-mannosyldiacetylchitobiosyldiphosphodolichol  (cytosol)

45925. MNXR147118_c
   2 H(+) + dolichol + phosphate <-> dolichyl phosphate + H2O  (cytosol)

45926. MNXR148626_c
   an oligosaccharide-(1->4)-N-acetyl-beta-D-glucosamine-(1->4)-N-acetyl-alpha-D-glucosamine 1-phosphate + dolichyl phosphate <-> dolichyl diphosphooligosaccharide + H2O  (cytosol)

45927. MNXR149103_c
   Dolichyl phosphate + (alpha-D-mannosyl)9-beta-D-mannosyldiacetylchitobiosyldiphosphodolichol <-> (alpha-D-Mannosyl)8-beta-D-mannosyl- diacetylchitobiosyldiphosphodolichol + Dolichyl phosphate D-mannose  (cytosol)

45928. MNXR173182_c
   alpha-D-mannopyranose + Dolichyl phosphate <-> Dolichyl phosphate D-mannose + H2O  (cytosol)

45929. MNXR173183_c
   Dolichyl phosphate + beta-D-mannose <-> Dolichyl phosphate D-mannose + H2O  (cytosol)

45930. MNXR179719_c
   Dolichyl phosphate + G00146 <-> Dolichyl phosphate D-mannose + G00145  (cytosol)

45931. MNXR179720_c
   Dolichyl phosphate + G00149 <-> Dolichyl phosphate D-mannose + G00148  (cytosol)

45932. MNXR179739_c
   Dolichyl phosphate + G10595 <-> G00006 + Dolichyl phosphate D-mannose  (cytosol)

45933. MNXR179740_c
   Dolichyl phosphate + G10596 <-> Dolichyl phosphate D-mannose + G10595  (cytosol)

45934. MNXR179741_c
   Dolichyl phosphate + G00007 <-> Dolichyl phosphate D-mannose + G10597  (cytosol)

45935. MNXR179825_c
   Dolichyl phosphate + (GlcN)1(Ino(acyl)-P)1(Man)1 <-> (GlcN)1(Ino(acyl)-P)1 + Dolichyl phosphate D-mannose  (cytosol)

45936. MNXR179824_c
   hexadecanoyl-CoA + (GlcN)1(Ino-P)1 <-> (GlcN)1(Ino(acyl)-P)1 + CoA  (cytosol)

45937. MNXR179826_c
   Dolichyl phosphate + (GlcN)1(Ino(acyl)-P)1(Man)3(EtN)1(P)1 <-> (GlcN)1(Ino(acyl)-P)1(Man)2(EtN)1(P)1 + Dolichyl phosphate D-mannose  (cytosol)

45938. MNXR183004_c
   Dolichyl phosphate + (GlcN)1(Ino(acyl)-P)1(Man)2(EtN)1(P)1 <-> (GlcN)1(Ino(acyl)-P)1(Man)1(EtN)1(P)1 + Dolichyl phosphate D-mannose  (cytosol)

45939. MNXR183003_c
   phosphatidylethanolamine + (GlcN)1(Ino(acyl)-P)1(Man)1 <-> (GlcN)1(Ino(acyl)-P)1(Man)1(EtN)1(P)1 + 1,2-Diacyl-sn-glycerol  (cytosol)

45940. MNXR149037_c
   CMP + Diacylglyceryl-2-trimethylaminoethylphosphonate <-> CMP-2-trimethylaminoethylphosphonate + 1,2-Diacyl-sn-glycerol  (cytosol)

45941. MNXR149036_c
   CMP + Diacylglyceryl-N-trimethyl-2-aminoethylphosphonate <-> CMP-2-trimethylaminoethylphosphonate + 1,2-Diacyl-sn-glycerol  (cytosol)

45942. MNXR190828_c
   diphosphate + CMP-2-trimethylaminoethylphosphonate <-> 2 H(+) + CTP + [2-(trimethylamino)ethyl]phosphonate  (cytosol)

45943. MNXR155312_c
   CMP-N-Acetylneuraminate + diphosphate <-> CTP + N-acetyl-beta-neuraminate  (cytosol)

45944. MNXR155320_c
   CDP-1,2-dioctadecanoylglycerol + diphosphate <-> 1,2-Diacyl-sn-glycerol dioctadecanoyl + CTP  (cytosol)

45945. MNXR155322_c
   CDP-1,2-dioctadecanoylglycerol + H2O <-> 1,2-Diacyl-sn-glycerol dioctadecanoyl + CMP  (cytosol)

45946. MNXR156003_c
   1,2-Diacyl-sn-glycerol dioctadecanoyl + ATP <-> 1,2-dioctadecanoyl-sn-glycerol 3-phosphate + ADP  (cytosol)

45947. MNXR162776_c
   1,2-dioctadecanoyl-sn-glycerol 3-phosphate + CoA <-> 1-octadecanoyl-sn-glycerol 3-phosphate + Stearoyl-CoA  (cytosol)

45948. MNXR162778_c
   1-octadecanoyl-sn-glycerol 3-phosphate + CoA <-> Sn-glycerol-3-phosphate + Stearoyl-CoA  (cytosol)

45949. MNXR155287_c
   CDP-1,2-dihexadecanoylglycerol + Sn-glycerol-3-phosphate <-> Phosphatidylglycerophosphate dihexadecanoyl + CMP  (cytosol)

45950. MNXR155399_c
   CDP-1,2-ditetradecanoylglycerol + Sn-glycerol-3-phosphate <-> Phosphatidylglycerophosphate ditetradecanoyl + CMP  (cytosol)

45951. MNXR157880_c
   Sn-glycerol-3-phosphate + ADP <-> ATP + glycerol  (cytosol)

45952. MNXR155300_c
   Cardiolipin (MRSA) + glycerol <-> L-1-phosphatidyl-sn-glycerol (MRSA)  (cytosol)

45953. MNXR160572_c
   L-1-phosphatidyl-sn-glycerol (MRSA) + phosphate <-> 1-(3-sn-phosphatidyl)-sn-glycerol 3-phosphate (MRSA) + H2O  (cytosol)

45954. MNXR160579_c
   CDP-diacylglycerol + sn-glycerol 3-phosphate <-> 1-(3-sn-phosphatidyl)-sn-glycerol 3-phosphate (MRSA) + CMP  (cytosol)

45955. MNXR155302_c
   Cardiolipin(plasmodium) + glycerol <-> 2 Phosphatidyl glycerol(plasmodium)  (cytosol)

45956. MNXR160573_c
   Phosphatidyl glycerol(plasmodium) + phosphate <-> Phosphatidyl glycerophsophate(plasmodium) + H2O  (cytosol)

45957. MNXR160568_c
   CDP diacylglycerol(plasmodium,C16:0,C18:1) + sn-glycerol 3-phosphate <-> Phosphatidyl glycerophsophate(plasmodium) + CMP  (cytosol)

45958. MNXR159529_c
   hexadecanoate + glycerol <-> 1 Acyl sn glycerol hexadecanoate + H2O  (cytosol)

45959. MNXR159530_c
   1 Acyl sn glycerol octadecanoate + H2O <-> octadecanoate + glycerol  (cytosol)

45960. MNXR162890_c
   Triacylglycerol octadecanoate + H2O <-> octadecanoate + 1,2-Diacyl-sn-glycerol (dioctadecanoyl, n-C18:0)  (cytosol)

45961. MNXR163816_c
   diphosphate + AMP + Stearoyl-[(hydroxy)phthioceranic acid synthase] <-> Peptidyl-carrier protein + octadecanoate + ATP  (cytosol)

45962. MNXR163815_c
   Peptidyl-carrier protein + octadecanoyl-AMP <-> AMP + Stearoyl-[(hydroxy)phthioceranic acid synthase]  (cytosol)

45963. MNXR163818_c
   Palmitoyl-[(hydroxy)phthioceranic acid synthase] + diphosphate + AMP <-> hexadecanoate + Peptidyl-carrier protein + ATP  (cytosol)

45964. MNXR147395_c
   hexadecanoate + Protein <-> Palmitoyl-protein + H2O  (cytosol)

45965. MNXR147396_c
   hexadecanoate + Protein <-> Palmitoyl-protein + H2O  (cytosol)

45966. MNXR155563_c
   hexadecanoate + 1-monoacylglycerol (18:0) <-> 1,2-Diacyl-sn-glycerol(18:0/16:0) + H2O  (cytosol)

45967. MNXR155659_c
   1,2-Diacyl-sn-glycerol(18:0/16:0) + ATP <-> 1-octadecanoyl-2-hexadecanoyl-sn-glycerol-3-phosphate + ADP  (cytosol)

45968. MNXR160305_c
   1,2-Diacyl-sn-glycerol(18:0/16:0) + phosphate <-> 1-octadecanoyl-2-hexadecanoyl-sn-glycerol-3-phosphate + H2O  (cytosol)

45969. MNXR162265_c
   1-octadecanoyl-2-hexadecanoyl-sn-glycerol-3-phosphate + ethanolamine <-> Phosphatidylethanolamine(18:0/16:0) + H2O  (cytosol)

45970. MNXR156282_c
   1,2-Diacyl-sn-glycerol(18:0/16:0) + CDP-ethanolamine <-> Phosphatidylethanolamine(18:0/16:0) + CMP  (cytosol)

45971. MNXR161027_c
   hexadecanoate + 1-octadecanoyl-sn-glycero-3-phosphoethanolamine <-> Phosphatidylethanolamine(18:0/16:0) + H2O  (cytosol)

45972. MNXR158875_c
   hexadecanoate + all-trans-retinol <-> Retinyl Palmitate + H2O  (cytosol)

45973. MNXR162839_c
   hexadecanoate + 1,2-Diacyl-sn-glycerol (dihexadec-9-enoyl, n-C16:1) <-> Triacylglycerol (16:1(9Z)/16:1(9Z)/16:0) + H2O  (cytosol)

45974. MNXR166009_c
   hexadecanoate + L-cysteinyl-[protein] <-> S-hexadecanoyl-L-cysteinyl-[protein] + H2O  (cytosol)

45975. MNXR167195_c
   L-cysteinyl-[protein] + hexadecanoyl-CoA <-> S-hexadecanoyl-L-cysteinyl-[protein] + CoA  (cytosol)

45976. MNXR166887_c
   H(+) + hexadecanoate + ergosterol <-> ergosteryl palmitate + H2O  (cytosol)

45977. MNXR166888_c
   H(+) + hexadecanoate + lanosterol <-> lanosteryl hexadecanoate + H2O  (cytosol)

45978. MNXR166916_c
   hexadecanoate + (4R)-hydroxysphinganine <-> N-hexadecanoyl-(4R)-hydroxysphinganine + H2O  (cytosol)

45979. MNXR168118_c
   a 1,2-diacyl-sn-glycero-3-phosphocholine + N-hexadecanoyl-(4R)-hydroxysphinganine <-> a 1,2-diacyl-sn-glycerol + N-hexadecanoyl-(4R)-hydroxysphinganine-phosphocholine  (cytosol)

45980. MNXR167471_c
   a 1,2-diacyl-sn-glycerol + CoA <-> an acyl-CoA + a 1-acyl-sn-glycerol  (cytosol)

45981. MNXR167147_c
   1-O-(1Z-alkenyl)-2-acyl-sn-glycero-3-phosphate + CoA <-> 1-O-(1Z-alkenyl)-sn-glycero-3-phosphate + an acyl-CoA  (cytosol)

45982. MNXR167146_c
   1-O-(1Z-alkenyl)-sn-glycero-3-phosphoethanolamine + H2O <-> 1-O-(1Z-alkenyl)-sn-glycero-3-phosphate + ethanolamine  (cytosol)

45983. MNXR168022_c
   1-O-(1Z-alkenyl)-sn-glycero-3-phosphate + choline <-> 1-O-(1Z-alkenyl)-sn-glycero-3-phosphocholine + H2O  (cytosol)

45984. MNXR167344_c
   (9Z)-octadecenoyl-CoA + 1-O-(1Z-alkenyl)-sn-glycero-3-phosphocholine <-> 1-O-(1Z)-alkenyl-2-(9Z)-octadecenoyl-sn-glycero-3-phosphocholine + CoA  (cytosol)

45985. MNXR167363_c
   acetyl-CoA + 1-O-(1Z-alkenyl)-sn-glycero-3-phosphocholine <-> 1-O-(1Z)-alkenyl-2-acetyl-sn-glycero-3-phosphocholine + CoA  (cytosol)

45986. MNXR167385_c
   hexadecanoyl-CoA + 1-O-(1Z-alkenyl)-sn-glycero-3-phosphocholine <-> 1-O-(1Z)-alkenyl-2-hexadecanoyl-sn-glycero-3-phosphocholine + CoA  (cytosol)

45987. MNXR168453_c
   1-O-(1Z-alkenyl)-2-acyl-sn-glycero-3-phosphocholine + H2O <-> 1-O-(1Z-alkenyl)-sn-glycero-3-phosphocholine + a fatty acid  (cytosol)

45988. MNXR166993_c
   15-methylhexadecasphing-4-enine + a fatty acid <-> N-acyl-15-methylhexadecasphing-4-enine + H2O  (cytosol)

45989. MNXR166998_c
   15-methylhexadecasphing-4-enine + a fatty acyl-CoA <-> CoA + N-acyl-15-methylhexadecasphing-4-enine  (cytosol)

45990. MNXR167003_c
   ATP + N-acyl-15-methylhexadecasphing-4-enine <-> ADP + N-acyl-15-methylhexadecasphing-4-enine-1-phosphate  (cytosol)

45991. MNXR167016_c
   phosphate + N-acyl-15-methylhexadecasphing-4-enine <-> N-acyl-15-methylhexadecasphing-4-enine-1-phosphate + H2O  (cytosol)

45992. MNXR167004_c
   D-glucose + N-acyl-15-methylhexadecasphing-4-enine <-> N-acyl-1-beta-D-glucosyl-15-methylhexadecasphing-4-enine + H2O  (cytosol)

45993. MNXR167046_c
   a 1,2-diacyl-sn-glycero-3-phospho-(1D-myo-inositol) + H2O <-> a 2-acyl-sn-glycero-3-phospho-D-myo-inositol + a fatty acid  (cytosol)

45994. MNXR167083_c
   a fatty acid + a 1,2-diacylglycerol <-> a triacylglycerol + H2O  (cytosol)

45995. MNXR167473_c
   a 1,3-diacylglycerol + a fatty acid <-> a triacylglycerol + H2O  (cytosol)

45996. MNXR168516_c
   a triacylglycerol + glycerol <-> a 1-acylglycerol + a 1,2-diacylglycerol  (cytosol)

45997. MNXR168514_c
   a 1,2-diacyl-sn-glycero-3-phosphocholine + glycerol <-> a 1-acyl-sn-glycero-3-phosphocholine + a 1-acylglycerol  (cytosol)

45998. MNXR167330_c
   a 1-acyl-sn-glycero-3-phosphocholine + (9Z,12Z)-octadecadienoyl-CoA <-> 1-acyl-2-(9Z,12Z)-octadecadienoyl-sn-glycero-3-phosphocholine + CoA  (cytosol)

45999. MNXR167850_c
   a 1-acyl-sn-glycero-3-phosphocholine + (9Z,12Z)-octadecadienoate <-> 1-acyl-2-(9Z,12Z)-octadecadienoyl-sn-glycero-3-phosphocholine + H2O  (cytosol)

46000. MNXR167382_c
   hexadecanoyl-CoA + a 1-acyl-sn-glycero-3-phosphocholine <-> 1-acyl-2-hexadecanoyl-sn-glycero-3-phosphocholine + CoA  (cytosol)

46001. MNXR167562_c
   a 1-acyl-sn-glycero-3-phosphocholine + H2O <-> a 1-acyl-sn-glycero-3-phosphate + choline  (cytosol)

46002. MNXR167307_c
   (9Z)-octadecenoyl-CoA + a 1-acyl-sn-glycero-3-phosphate <-> a 1-acyl-2-(9Z-octadecenoyl)-sn-glycero-3-phosphate + CoA  (cytosol)

46003. MNXR167953_c
   a 1-acyl-2-(9Z-octadecenoyl)-sn-glycero-3-phosphate + H2O <-> a fatty acid + 2-(9Z-octadecenoyl)-sn-glycero-3-phosphate  (cytosol)

46004. MNXR167166_c
   a cholesterol ester + H2O <-> cholesterol + a fatty acid  (cytosol)

46005. MNXR158805_c
   Cholesterol-Ester-13,16,19-Doco + H2O <-> cholesterol + 13,16,19-Docosatrienoic acid  (cytosol)

46006. MNXR158811_c
   H(+) + (11Z,14Z)-eicosadienoate + cholesterol <-> CE(20:2(6Z,9Z)) + H2O  (cytosol)

46007. MNXR158812_c
   CE(22:2) + H2O <-> (13Z,16Z)-docosadienoic acid + cholesterol  (cytosol)

46008. MNXR158351_c
   diphosphate + (13Z,16Z)-Docosadienoyl-CoA + AMP <-> 3 H(+) + (13Z,16Z)-docosadienoic acid + ATP + CoA  (cytosol)

46009. MNXR189205_c
   (13Z,16Z)-Docosadienoyl-CoA + H2O <-> 4 H(+) + (13Z,16Z)-docosadienoic acid + CoA  (cytosol)

46010. MNXR159113_c
   Lysophosphatidylcholine (homo sapiens) + 1-Gamma-Linolenoyl-Cholesterol, Cholesterol-Ester (18:3, Delta 6, 9, 12) <-> cholesterol + phosphatidylcholine(1+)  (cytosol)

46011. MNXR159114_c
   Lysophosphatidylcholine (homo sapiens) + (11E-octadecenoyl)-cholesterol <-> cholesterol + phosphatidylcholine(1+)  (cytosol)

46012. MNXR159115_c
   cholesteryl (5Z,8Z,11Z,14Z)-eicosatetraenoate + Lysophosphatidylcholine (homo sapiens) <-> cholesterol + phosphatidylcholine(1+)  (cytosol)

46013. MNXR159116_c
   Cholesterol ester (from FULLR2) + 1-pentadecanoyl-sn-glycero-3-phosphocholine <-> cholesterol + phosphatidylcholine(1+)  (cytosol)

46014. MNXR159117_c
   Cholesterol ester (from FULLR2) + 1-(5Z,8Z,11Z,14Z-eicosatetraenoyl)-sn-glycero-3-phosphocholine <-> cholesterol + phosphatidylcholine(1+)  (cytosol)

46015. MNXR159118_c
   Cholesterol ester (from FULLR2) + 1-Octadeca-Trienoylglycerophosphocholine, Sn1-Lpc (18:3, Delta 9, 12, 15) <-> cholesterol + phosphatidylcholine(1+)  (cytosol)

46016. MNXR159119_c
   Cholesterol ester (from FULLR2) + 1-Octadeca-Trienoylglycerophosphocholine, Sn1-Lpc (18:3, Delta 6, 9, 12) <-> cholesterol + phosphatidylcholine(1+)  (cytosol)

46017. MNXR159120_c
   Cholesterol ester (from FULLR2) + 1-nonadecanoyl-sn-glycero-3-phosphocholine <-> cholesterol + phosphatidylcholine(1+)  (cytosol)

46018. MNXR159121_c
   Cholesterol ester (from FULLR2) + 1-Eicosenoylglycerophosphocholine (Delta 11) ,Sn1-Lpc (20:1) <-> cholesterol + phosphatidylcholine(1+)  (cytosol)

46019. MNXR159122_c
   Cholesterol ester (from FULLR2) + 1-[(8Z,11Z,14Z,17Z)-icosatetraenoyl]-sn-glycero-3-phosphocholine <-> cholesterol + phosphatidylcholine(1+)  (cytosol)

46020. MNXR159123_c
   Cholesterol ester (from FULLR2) + 1-Eicosapentenoylglycerophosphocholine (Delta 5, 8, 11, 14, 17), Sn1-Lpc (20:5) <-> cholesterol + phosphatidylcholine(1+)  (cytosol)

46021. MNXR159124_c
   Cholesterol ester (from FULLR2) + 1-Docosatetraenoylglycerophosphocholine (Delta 7, 10, 13, 16), Sn1-Lpc (22:4) <-> cholesterol + phosphatidylcholine(1+)  (cytosol)

46022. MNXR159125_c
   Cholesterol ester (from FULLR2) + 1-Docosapentenoylglycerophosphocholine (Delta 7, 10, 13, 16, 19), Sn1-Lpc (22:5)-W3 <-> cholesterol + phosphatidylcholine(1+)  (cytosol)

46023. MNXR159126_c
   Cholesterol ester (from FULLR2) + 1-Docosapentenoylglycerophosphocholine (Delta 4, 7, 10, 13, 16), Sn1-Lpc (22:5)-W6 <-> cholesterol + phosphatidylcholine(1+)  (cytosol)

46024. MNXR159127_c
   Cholesterol ester (from FULLR2) + 1-Docosahexenoylglycerophosphocholine (Delta 4, 7, 10, 13, 16, 19), Sn1-Lpc (22:6) <-> cholesterol + phosphatidylcholine(1+)  (cytosol)

46025. MNXR159138_c
   Cholesterol ester (from FULLR2) + 1-[(8Z,11Z,14Z)-icosatrienoyl]-sn-glycero-3-phosphocholine <-> cholesterol + phosphatidylcholine(1+)  (cytosol)

46026. MNXR159140_c
   Cholesterol ester (from FULLR2) + 1-tetracosanoyl-sn-glycero-3-phosphocholine <-> cholesterol + phosphatidylcholine(1+)  (cytosol)

46027. MNXR159141_c
   Cholesterol ester (from FULLR2) + Lysopc A C26:1 (Delta 5) <-> cholesterol + phosphatidylcholine(1+)  (cytosol)

46028. MNXR159142_c
   Cholesterol ester (from FULLR2) + Lysopc A C28:1 (Delta 5) <-> cholesterol + phosphatidylcholine(1+)  (cytosol)

46029. MNXR159143_c
   Cholesterol ester (from FULLR2) + 1-octacosanoyl-sn-glycero-3-phosphocholine <-> cholesterol + phosphatidylcholine(1+)  (cytosol)

46030. MNXR159147_c
   Cholesterol ester (from FULLR2) + 1-Docosahexaenoylglycerophosphocholine <-> cholesterol + phosphatidylcholine(1+)  (cytosol)

46031. MNXR159148_c
   Cholesterol ester (from FULLR2) + 1-Eicosadienoylglycerophosphocholine (Delta 11,14) <-> cholesterol + phosphatidylcholine(1+)  (cytosol)

46032. MNXR159149_c
   Cholesterol ester (from FULLR2) + 1-Eicosatrienoylglycerophosphocholine (Delta 11, 14, 17) <-> cholesterol + phosphatidylcholine(1+)  (cytosol)

46033. MNXR159150_c
   Cholesterol ester (from FULLR2) + 1-heptadecanoyl-sn-glycero-3-phosphocholine <-> cholesterol + phosphatidylcholine(1+)  (cytosol)

46034. MNXR159151_c
   Cholesterol ester (from FULLR2) + 1-(9Z,12Z)-octadecadienoyl-sn-glycero-3-phosphocholine <-> cholesterol + phosphatidylcholine(1+)  (cytosol)

46035. MNXR163282_c
   H(+) + (9Z,12Z)-octadecadienoate + cholesterol <-> 1-Linoleoyl-Cholesterol, Cholesterol-Ester (18:2, Delta 9, 12) + H2O  (cytosol)

46036. MNXR163283_c
   H(+) + (6Z,9Z,12Z)-octadecatrienoate + cholesterol <-> 1-Gamma-Linolenoyl-Cholesterol, Cholesterol-Ester (18:3, Delta 6, 9, 12) + H2O  (cytosol)

46037. MNXR163284_c
   H(+) + (4Z,7Z,10Z,13Z,16Z,19Z)-docosahexaenoate + cholesterol <-> Cholesteryl Docosahexanoate, Cholesterol-Ester (22:6, Delta 4,7,10,13,16,19) + H2O  (cytosol)

46038. MNXR164661_c
   propanoyl-CoA + cholesterol <-> propionyl-cholesterol + CoA  (cytosol)

46039. MNXR164663_c
   (15Z)-tetracosenoyl-CoA + cholesterol <-> (15Z-tetracosenoyl)-cholesterol + CoA  (cytosol)

46040. MNXR164664_c
   hexanoyl-CoA + cholesterol <-> hexanoyl-cholesterol + CoA  (cytosol)

46041. MNXR164665_c
   (13Z)-docosenoyl-CoA + cholesterol <-> cholest-5-en-3b-yl (13Z-docosenoate) + CoA  (cytosol)

46042. MNXR164666_c
   decanoyl-CoA + cholesterol <-> decanoyl-cholesterol + CoA  (cytosol)

46043. MNXR164667_c
   butanoyl-CoA + cholesterol <-> butanoyl-cholesterol + CoA  (cytosol)

46044. MNXR164668_c
   (6Z,9Z,12Z)-octadecatrienoyl-CoA + cholesterol <-> CoA + (6Z,9Z,12Z-octadecatrienoyl)-cholesterol  (cytosol)

46045. MNXR170069_c
   1-hexadecanoyl-sn-glycero-3-phosphocholine + (6Z,9Z,12Z-octadecatrienoyl)-cholesterol <-> 1-hexadecanoyl-2-(6Z,9Z,12Z-octadecatrienoyl)-sn-glycero-3-phosphocholine + cholesterol  (cytosol)

46046. MNXR164935_c
   cholesterol <-> diosgenin  (cytosol)

46047. MNXR168916_c
   (9Z,12Z,15Z)-octadecatrienoyl-CoA + cholesterol <-> CoA + (9Z,12Z,15Z-octadecatrienoyl)-cholesterol  (cytosol)

46048. MNXR170065_c
   1-hexadecanoyl-sn-glycero-3-phosphocholine + cholesteryl (5Z,8Z,11Z)-eicosatrienoate <-> 1-hexadecanoyl-2-(5Z,8Z,11Z-eicosatrienoyl)-sn-glycero-3-phosphocholine + cholesterol  (cytosol)

46049. MNXR170066_c
   1-hexadecanoyl-sn-glycero-3-phosphocholine + cholesteryl (8Z,11Z,14Z)-eicosatrienoate <-> 1-hexadecanoyl-2-(8Z,11Z,14Z-eicosatrienoyl)-sn-glycero-3-phosphocholine + cholesterol  (cytosol)

46050. MNXR170077_c
   1-hexadecanoyl-sn-glycero-3-phosphocholine + (11Z,14Z,17Z-eicosatrienoyl)-cholesterol <-> 1-hexadecanoyl-2-(11Z,14Z,17Z-eicosatrienoyl)-sn-glycero-3-phosphocholine + cholesterol  (cytosol)

46051. MNXR171321_c
   N-terminal L-cysteinyl-[protein] + [protein]-C-terminal glycyl cholesterol ester <-> glycyl-L-cysteinyl-[protein] + cholesterol  (cytosol)

46052. MNXR173208_c
   beta-D-glucose + cholesterol <-> cholesteryl 3-beta-D-glucoside + H2O  (cytosol)

46053. MNXR173209_c
   alpha-D-glucose + cholesterol <-> cholesteryl 3-beta-D-glucoside + H2O  (cytosol)

46054. MNXR176487_c
   H(+) + NADH + cholesterol + O2 <-> (25R)-cholest-5-ene-3beta,26-diol + NAD(+) + H2O  (cytosol)

46055. MNXR112051_c
   (25R)-cholest-5-ene-3beta,26-diol <-> solanidine  (cytosol)

46056. MNXR165287_c
   H(+) + NADH + solanid-4-en-3-one <-> solanidine + NAD(+)  (cytosol)

46057. MNXR191933_c
   H(+) + UDP + solanidine 3-O-beta-D-glucopyranoside <-> UDP-alpha-D-glucose + solanidine  (cytosol)

46058. MNXR191916_c
   N-acetyl-alpha-D-glucosaminyl-di-trans,octa-cis-undecaprenyl diphosphate + UDP-alpha-D-glucose <-> H(+) + UDP + beta-D-Glc-(1->3)-alpha-D-GlcNAc-diphospho-ditrans,octacis-undecaprenol  (cytosol)

46059. MNXR191917_c
   H(+) + UDP + Gibberellin 2-O-beta-D-glucoside <-> UDP-alpha-D-glucose + LSM-6641  (cytosol)

46060. MNXR191918_c
   H(+) + UDP + gibberellin A3 O-beta-D-glucoside <-> UDP-alpha-D-glucose + gibberellin A3  (cytosol)

46061. MNXR191930_c
   H(+) + UDP + DIBOA beta-D-glucoside <-> UDP-alpha-D-glucose + DIBOA  (cytosol)

46062. MNXR191931_c
   H(+) + UDP + curcumin 4'-O-beta-D-gentiobiosyl 4''-O-beta-D-glucoside <-> UDP-alpha-D-glucose + Curcumin diglucoside  (cytosol)

46063. MNXR191932_c
   H(+) + UDP + curcumin 4'-O-beta-D-gentiobiosyl 4''-O-beta-D-glucoside <-> UDP-alpha-D-glucose + Curcumin diglucoside  (cytosol)

46064. MNXR191934_c
   H(+) + UDP + beta-D-Glucopyranoside, (3beta)-solanid-5-en-3-yl <-> UDP-alpha-D-glucose + solanidine  (cytosol)

46065. MNXR192368_c
   UDP + a beta-D-glucosyl-(1<->1')-N-acylsphing-4-enine <-> UDP-alpha-D-glucose + N-Acylsphingosine  (cytosol)

46066. MNXR192369_c
   UDP + a beta-D-glucosyl-(1<->1')-N-acylsphing-4-enine <-> UDP-alpha-D-glucose + a sphingosine ceramide  (cytosol)

46067. MNXR192374_c
   UDP + DIMBOA beta-D-glucoside <-> UDP-alpha-D-glucose + DIMBOA  (cytosol)

46068. MNXR192375_c
   H(+) + UDP + DIMBOA beta-D-glucoside <-> UDP-alpha-D-glucose + DIMBOA  (cytosol)

46069. MNXR192376_c
   H(+) + UDP + Curcumin diglucoside <-> UDP-alpha-D-glucose + Curcumin monoglucoside  (cytosol)

46070. MNXR192377_c
   H(+) + UDP + Curcumin diglucoside <-> UDP-alpha-D-glucose + Curcumin monoglucoside  (cytosol)

46071. MNXR192848_c
   UDP + a [protein with EGF-like domain]-3-O-(beta-D-glucosyl)-L-serine <-> UDP-alpha-D-glucose + a [protein with EGF-like domain]-L-serine  (cytosol)

46072. MNXR192989_c
   H(+) + UDP + (beta-D-glucosyl)-O-mycofactocinone <-> UDP-alpha-D-glucose + pre-mycofactocin  (cytosol)

46073. MNXR192990_c
   H(+) + UDP + MFT-2 <-> UDP-alpha-D-glucose + (beta-D-glucosyl)-O-mycofactocinone  (cytosol)

46074. MNXR192992_c
   H(+) + UDP + MMFT-3 <-> UDP-alpha-D-glucose + MMFT-2  (cytosol)

46075. MNXR192993_c
   H(+) + UDP + MMFT-4 <-> UDP-alpha-D-glucose + MMFT-3  (cytosol)

46076. MNXR192994_c
   H(+) + UDP + MMFT-5 <-> UDP-alpha-D-glucose + MMFT-4  (cytosol)

46077. MNXR192995_c
   H(+) + UDP + MMFT-6 <-> UDP-alpha-D-glucose + MMFT-5  (cytosol)

46078. MNXR192996_c
   H(+) + UDP + MMFT-7 <-> UDP-alpha-D-glucose + MMFT-6  (cytosol)

46079. MNXR192997_c
   H(+) + UDP + (beta-D-glucosyl)6-(1->4)-2-O-methyl-beta-D-glucosyl-(1->4)-beta-D-glucosyl-O-mycofactocinone <-> UDP-alpha-D-glucose + MMFT-7  (cytosol)

46080. MNXR192998_c
   H(+) + UDP + MMFT-9 <-> UDP-alpha-D-glucose + (beta-D-glucosyl)6-(1->4)-2-O-methyl-beta-D-glucosyl-(1->4)-beta-D-glucosyl-O-mycofactocinone  (cytosol)

46081. MNXR193036_c
   H(+) + UDP + beta-D-Glc-(1->3)-alpha-D-Gal-PP-Und <-> UDP-alpha-D-glucose + alpha-D-Gal-PP-Und  (cytosol)

46082. MNXR193037_c
   H(+) + UDP + beta-D-Glc-(1->4)-beta-D-Glc-(1->3)-alpha-D-Gal-diphosphoundecaprenol <-> UDP-alpha-D-glucose + beta-D-Glc-(1->3)-alpha-D-Gal-PP-Und  (cytosol)

46083. MNXR193039_c
   H(+) + UDP + D-Glc-(1->4)-6-O-acetyl-beta-D-Glc-(1->4)-beta-D-Glc-(1->3)-alpha-D-Gal-PP-Und <-> UDP-alpha-D-glucose + 6-O-acetyl-beta-D-Glc-(1->4)-beta-D-Glc-(1->3)-alpha-D-Gal-PP-Und  (cytosol)

46084. MNXR193040_c
   H(+) + UDP + beta-D-Glc-(1->6)-beta-D-Glc-(1->4)-6-O-acetyl-beta-D-Glc-(1->4)-beta-D-Glc-(1->3)-alpha-D-Gal-diphosphoundecaprenol <-> UDP-alpha-D-glucose + D-Glc-(1->4)-6-O-acetyl-beta-D-Glc-(1->4)-beta-D-Glc-(1->3)-alpha-D-Gal-PP-Und  (cytosol)

46085. MNXR193041_c
   H(+) + UDP + beta-D-Glc-(1->6)-beta-D-Glc-(1->6)-beta-D-Glc-(1->4)-6-O-acetyl-beta-D-Glc-(1->4)-beta-D-Glc-(1->3)-alpha-D-Gal-PP-Und <-> UDP-alpha-D-glucose + beta-D-Glc-(1->6)-beta-D-Glc-(1->4)-6-O-acetyl-beta-D-Glc-(1->4)-beta-D-Glc-(1->3)-alpha-D-Gal-diphosphoundecaprenol  (cytosol)

46086. MNXR193042_c
   H(+) + UDP + beta-D-Glc-(1->3)-beta-D-Glc-(1->6)-beta-D-Glc-(1->6)-beta-D-Glc-(1->4)-6-O-acetyl-beta-D-Glc-(1->4)-beta-D-Glc-(1->3)-alpha-D-Gal-PP-Und <-> UDP-alpha-D-glucose + beta-D-Glc-(1->6)-beta-D-Glc-(1->6)-beta-D-Glc-(1->4)-6-O-acetyl-beta-D-Glc-(1->4)-beta-D-Glc-(1->3)-alpha-D-Gal-PP-Und  (cytosol)

46087. MNXR193044_c
   H(+) + UDP + beta-D-Glc-(1->3)-6-O-succinoyl-beta-D-Glc-(1->3)-beta-D-Glc-(1->6)-beta-D-Glc-(1->6)-beta-D-Glc-(1->4)-6-O-acetyl-beta-D-Glc-(1->4)-beta-D-Glc-(1->3)-alpha-D-Gal-PP-Und <-> UDP-alpha-D-glucose + 6-O-succinoyl-beta-D-Glc-(1->3)-beta-D-Glc-(1->6)-beta-D-Glc-(1->6)-beta-D-Glc-(1->4)-6-O-acetyl-beta-D-Glc-(1->4)-beta-D-Glc-(1->3)-alpha-D-Gal-PP-Und  (cytosol)

46088. MNXR193489_c
   H(+) + UDP + alpha-D-Glc-(1->4)-alpha-D-Gal-(1->3)-alpha-D-GlcNAc-diphospho-ditrans,octacis-undecaprenol <-> UDP-alpha-D-glucose + alpha-D-Gal-(1->3)-alpha-D-GlcNAc-di-trans,octa-cis-undecaprenyl diphosphate  (cytosol)

46089. MNXR193493_c
   H(+) + UDP + alpha-D-Glc-(1->3)-alpha-L- QuiNAc-(1->3)-alpha-D-GlcNAc-diphospho-ditrans,octacis-undecaprenol <-> UDP-alpha-D-glucose + alpha-L- QuiNAc-(1->3)-alpha-D-GlcNAc-PP-undecaprenol  (cytosol)

46090. MNXR193501_c
   H(+) + UDP + alpha-D-Glc-(1->6)-alpha-D-Glc-(1->4)-alpha-D-Gal-(1->3)-alpha-D-GlcNAc-PP-undecaprenol <-> UDP-alpha-D-glucose + alpha-D-Glc-(1->4)-alpha-D-Gal-(1->3)-alpha-D-GlcNAc-diphospho-ditrans,octacis-undecaprenol  (cytosol)

46091. MNXR193519_c
   H(+) + UDP + alpha-D-Glc-(1->4)-[beta-D-GlcNAc-(1->3)]-beta-D-Gal-(1->3)-alpha-D-GalNAc-(1->3)-alpha-D-GlcNAc-PP-undecaprenol <-> UDP-alpha-D-glucose + beta-D-GlcNAc-(1->3)-beta-D-Gal-(1->3)-alpha-D-GalNAc-(1->3)-alpha-D-GlcNAc-PP-undecaprenol  (cytosol)

46092. MNXR193525_c
   H(+) + UDP + beta-D-Glc-(1->2)-beta-D-Fuc3NAc-(1->6)-alpha-D-Glc-(1->4)-alpha-D-GalNAc-(1->3)-alpha-D-GlcNAc-PP-undecaprenol <-> UDP-alpha-D-glucose + beta-D-FucNAc-(1->6)-alpha-D-Glc-(1->4)-alpha-D-GalNAc-(1->3)-alpha-D-GlcNAc-PP-undecaprenol  (cytosol)

46093. MNXR193556_c
   H(+) + UDP + beta-D-Glc-(1->3)-alpha-D-GalNAc-PP-Und <-> UDP-alpha-D-glucose + N-acetyl-alpha-D-galactosaminyl-di-trans,octa-cis-undecaprenyl diphosphate  (cytosol)

46094. MNXR193566_c
   H(+) + UDP + alpha-D-Glc-(1->3)-alpha-D-GalNAc-PP-Und <-> UDP-alpha-D-glucose + N-acetyl-alpha-D-galactosaminyl-di-trans,octa-cis-undecaprenyl diphosphate  (cytosol)

46095. MNXR193575_c
   H(+) + UDP + alpha-D-Gal-(1->6)-alpha-D-Gal-(1->4)-[beta-D-Glc-(1->3)]-alpha-D-GalNAc-(1->3)-alpha-D-GalNAc-diphospho-ditrans,octacis-undecaprenol <-> UDP-alpha-D-glucose + alpha-D-Gal-(1->6)-alpha-D-Gal-(1->4)-alpha-D-GalNAc-(1->3)-alpha-D-GalNAc-diphospho-ditrans,octacis-undecaprenol  (cytosol)

46096. MNXR193619_c
   H(+) + UDP + beta-D-Man-(1->2)-alpha-D-Man-(1->2)-alpha-D-Man-(1->2)-[alpha-D-Glu-(1->3)]-beta-D-Man-(1->3)-alpha-D-GlcNAc-PP-undecaprenol <-> UDP-alpha-D-glucose + beta-D-Man-(1->2)-alpha-D-Man-(1->2)-alpha-D-Man-(1->2)-beta-D-Man-(1->3)-GlcNAc-PP-undecaprenol  (cytosol)

46097. MNXR193620_c
   H(+) + UDP + beta-D-Man-(1->2)-[alpha-D-Glc-(1->3)]-alpha-D-Man-(1->2)-alpha-D-Man-(1->2)-beta-D-Man-(1->3)-alpha-D-GlcNAc-PP-undecaprenol <-> UDP-alpha-D-glucose + beta-D-Man-(1->2)-alpha-D-Man-(1->2)-alpha-D-Man-(1->2)-beta-D-Man-(1->3)-GlcNAc-PP-undecaprenol  (cytosol)

46098. MNXR193621_c
   H(+) + UDP + beta-D-Man-(1->2)-alpha-D-Man-(1->2)-[alpha-D-Glc-(1->3)]-alpha-D-Man-(1->2)-beta-D-Man-(1->3)-alpha-D-GlcNAc-PP-undecaprenol <-> UDP-alpha-D-glucose + beta-D-Man-(1->2)-alpha-D-Man-(1->2)-alpha-D-Man-(1->2)-beta-D-Man-(1->3)-GlcNAc-PP-undecaprenol  (cytosol)

46099. MNXR193638_c
   H(+) + UDP + alpha-Neu5Ac-(2->3)-[alpha-D-Glc-(1->2)]-beta-D-Glc-(1->3)-alpha-D-GalNAc-PP-Und <-> UDP-alpha-D-glucose + alpha-Neu5Ac-(2->3)-beta-D-Glc-(1->3)-alpha-D-GalNAc-PP-Und  (cytosol)

46100. MNXR193639_c
   H(+) + UDP + beta-D-Glcl-(1->3)-beta-D-Gal-(1->3)-alpha-D-GalNAc-diphospho-ditrans,octacis-undecaprenol <-> UDP-alpha-D-glucose + beta-D-Gal-(1->3)-alpha-D-GalNAc-PP-Und  (cytosol)

46101. MNXR193683_c
   H(+) + UDP + alpha-D-Glcl-(1->4)-beta-D-Gal-(1->3)-alpha-D-GalNAc-diphospho-ditrans,octacis-undecaprenol <-> UDP-alpha-D-glucose + beta-D-Gal-(1->3)-alpha-D-GalNAc-PP-Und  (cytosol)

46102. MNXR193693_c
   H(+) + UDP + alpha-D-Glc-(1->2)-beta-D-Glc-(1->3)-alpha-D-GlcNAc-PP-Und <-> UDP-alpha-D-glucose + beta-D-Glc-(1->3)-alpha-D-GlcNAc-di-trans,octa-cis-undecaprenyl diphosphate  (cytosol)

46103. MNXR193697_c
   3 H(+) + UDP + alpha-D-Glu-(1->4)-alpha-L-Rha-(1->3)-alpha-D-Gal-PP-Und <-> UDP-alpha-D-glucose + alpha-L-Rhamnosyl-(1->3)-alpha-D-galactosyl-diphosphoundecaprenol  (cytosol)